Arginine biosynthesis in Saccharomyces cerevisiae S288C
Subsystem of ecYeastGEM_Osm (SysBioChalmers/workshops), a genome-scale metabolic model of Saccharomyces cerevisiae S288C. It holds 34 reactions and 16 genes.

1. acetylglutamate kinase (No1) (r_0115No1)
   ATP [mitochondrion] + N-acetyl-L-glutamate [mitochondrion] + 3.6075e-05 prot_Q01217 [cytoplasm] → ADP [mitochondrion] + N-acetyl-L-gamma-glutamyl phosphate [mitochondrion]
   Genes: ARG56 [YER069W]

2. N-acetyl-g-glutamyl-phosphate reductase (No1) (r_0759No1)
   H+ [mitochondrion] + N-acetyl-L-gamma-glutamyl phosphate [mitochondrion] + NADPH [mitochondrion] + 3.6075e-05 prot_Q01217 [cytoplasm] → 2-acetamido-5-oxopentanoate [mitochondrion] + NADP(+) [mitochondrion] + phosphate [mitochondrion]
   Genes: ARG56 [YER069W]

3. acteylornithine transaminase (No1) (r_0118No1)
   2-acetamido-5-oxopentanoate [mitochondrion] + L-glutamate [mitochondrion] + 0.00017921 prot_P18544 [cytoplasm] → 2-oxoglutarate [mitochondrion] + N(2)-acetyl-L-ornithine [mitochondrion]
   Genes: ARG8 [YOL140W]

4. L-alanine transaminase (No1) (r_0674No1)
   2-oxoglutarate [mitochondrion] + L-alanine [mitochondrion] + 4.5612e-05 prot_P52893 [cytoplasm] → L-glutamate [mitochondrion] + pyruvate [mitochondrion]
   Genes: ALT1 [YLR089C]

5. aspartate transaminase (No1) (r_0217No1)
   L-glutamate [mitochondrion] + oxaloacetate [mitochondrion] + 4.8393e-07 prot_Q01802 [cytoplasm] → 2-oxoglutarate [mitochondrion] + L-aspartate [mitochondrion]
   Genes: AAT1 [YKL106W]

6. L-erythro-4-hydroxyglutamate:2-oxoglutarate aminotransferase (No1) (r_0682No1)
   2-oxoglutarate [mitochondrion] + erythro-4-hydroxy-L-glutamic acid [mitochondrion] + 8.6266e-07 prot_Q01802 [cytoplasm] → 4-hydroxy-2-oxoglutarate [mitochondrion] + L-glutamate [mitochondrion]
   Genes: AAT1 [YKL106W]

7. N-acteylglutamate synthase (arm) (arm_r_0761)
   acetyl-CoA + L-glutamate → pmet_r_0761  (mitochondrion)
   Genes: ARG2 [YJL071W] or ARG7 [YMR062C]

8. N-acteylglutamate synthase (No1) (r_0761No1)
   pmet_r_0761 [mitochondrion] + 0.0012626 prot_P40360 [cytoplasm] → CoA [mitochondrion] + H+ [mitochondrion] + N-acetyl-L-glutamate [mitochondrion]
   Genes: ARG2 [YJL071W]

9. N-acteylglutamate synthase (reversible) (arm) (arm_r_0761_REV)
   CoA + H+ + N-acetyl-L-glutamate → pmet_r_0761_REV  (mitochondrion)
   Genes: ARG2 [YJL071W] or ARG7 [YMR062C]

10. N-acteylglutamate synthase (reversible) (No1) (r_0761_REVNo1)
   0.00035613 prot_P40360 [cytoplasm] + pmet_r_0761_REV [mitochondrion] → acetyl-CoA [mitochondrion] + L-glutamate [mitochondrion]
   Genes: ARG2 [YJL071W]

11. ornithine transacetylase (No1) (r_0818No1)
   L-glutamate [mitochondrion] + N(2)-acetyl-L-ornithine [mitochondrion] + 1.58329e-05 prot_Q04728 [cytoplasm] → N-acetyl-L-glutamate [mitochondrion] + ornithine [mitochondrion]
   Genes: ARG7 [YMR062C]

12. L-alanine transaminase (reversible) (No1) (r_0674_REVNo1)
   L-glutamate [mitochondrion] + pyruvate [mitochondrion] + 3.215e-05 prot_P52893 [cytoplasm] → 2-oxoglutarate [mitochondrion] + L-alanine [mitochondrion]
   Genes: ALT1 [YLR089C]

13. N-acteylglutamate synthase (reversible) (No2) (r_0761_REVNo2)
   1.3291e-05 prot_Q04728 [cytoplasm] + pmet_r_0761_REV [mitochondrion] → acetyl-CoA [mitochondrion] + L-glutamate [mitochondrion]
   Genes: ARG7 [YMR062C]

14. N-acteylglutamate synthase (No2) (r_0761No2)
   pmet_r_0761 [mitochondrion] + 0.0012626 prot_Q04728 [cytoplasm] → CoA [mitochondrion] + H+ [mitochondrion] + N-acetyl-L-glutamate [mitochondrion]
   Genes: ARG7 [YMR062C]

15. allophanate hydrolase (No1) (r_0191No1)
   3 H+ + H2O + urea-1-carboxylic acid + 1.068e-05 prot_P32528 → 2 ammonium + 2 CO2  (cytoplasm)
   Genes: DUR12 [YBR208C]

16. arginase (No1) (r_0206No1)
   H2O + L-arginine + 0.0010288 prot_P00812 → ornithine + urea  (cytoplasm)
   Genes: CAR1 [YPL111W]

17. ornithine carbamoyltransferase (No1) (r_0816No1)
   carbamoyl phosphate + ornithine + 3.3875e-06 prot_P05150 → H+ + L-citrulline + phosphate  (cytoplasm)
   Genes: ARG3 [YJL088W]

18. argininosuccinate synthase (No1) (r_0208No1)
   ATP + L-aspartate + L-citrulline + 1.6101e-05 prot_P22768 → (N(omega)-L-arginino)succinic acid + AMP + diphosphate + H+  (cytoplasm)
   Genes: ARG1 [YOL058W]

19. argininosuccinate lyase (No1) (r_0207No1)
   (N(omega)-L-arginino)succinic acid + 9.4805e-08 prot_P04076 → fumarate + L-arginine  (cytoplasm)
   Genes: ARG4 [YHR018C]

20. argininosuccinate lyase (reversible) (No1) (r_0207_REVNo1)
   fumarate + L-arginine + 9.4805e-08 prot_P04076 → (N(omega)-L-arginino)succinic acid  (cytoplasm)
   Genes: ARG4 [YHR018C]

21. argininosuccinate synthase (reversible) (No1) (r_0208_REVNo1)
   (N(omega)-L-arginino)succinic acid + AMP + diphosphate + H+ + 1.6101e-05 prot_P22768 → ATP + L-aspartate + L-citrulline  (cytoplasm)
   Genes: ARG1 [YOL058W]

22. aspartate transaminase (No1) (r_0216No1)
   2-oxoglutarate + L-aspartate + 8.6266e-07 prot_P23542 → L-glutamate + oxaloacetate  (cytoplasm)
   Genes: AAT2 [YLR027C]

23. glutamate dehydrogenase (NAD) (No1) (r_0470No1)
   H2O + L-glutamate + NAD + 1.1574e-05 prot_P33327 → 2-oxoglutarate + ammonium + H+ + NADH  (cytoplasm)
   Genes: GDH2 [YDL215C]

24. glutamate dehydrogenase (NADP) (arm) (arm_r_0471)
   2-oxoglutarate + ammonium + H+ + NADPH → pmet_r_0471  (cytoplasm)
   Genes: GDH3 [YAL062W] or GDH1 [YOR375C]

25. glutamate dehydrogenase (NADP) (No1) (r_0471No1)
   pmet_r_0471 + 5.2087e-06 prot_P39708 → H2O + L-glutamate + NADP(+)  (cytoplasm)
   Genes: GDH3 [YAL062W]

26. glutamine synthetase (No1) (r_0476No1)
   ammonium + ATP + L-glutamate + 5.2709e-06 prot_P32288 → ADP + H+ + L-glutamine + phosphate  (cytoplasm)
   Genes: GLN1 [YPR035W]

27. aspartate transaminase (reversible) (No1) (r_0216_REVNo1)
   L-glutamate + oxaloacetate + 4.8393e-07 prot_P23542 → 2-oxoglutarate + L-aspartate  (cytoplasm)
   Genes: AAT2 [YLR027C]

28. L-erythro-4-hydroxyglutamate:2-oxoglutarate aminotransferase (No1) (r_0681No1)
   2-oxoglutarate + erythro-4-hydroxy-L-glutamic acid + 8.6266e-07 prot_P23542 → 4-hydroxy-2-oxoglutarate + L-glutamate  (cytoplasm)
   Genes: AAT2 [YLR027C]

29. glutamate dehydrogenase (NADP) (No2) (r_0471No2)
   pmet_r_0471 + 5.2087e-06 prot_P07262 → H2O + L-glutamate + NADP(+)  (cytoplasm)
   Genes: GDH1 [YOR375C]

30. urea carboxylase (No1) (r_1075No1)
   ATP + bicarbonate + urea + 1.3177e-06 prot_P32528 → ADP + H+ + phosphate + urea-1-carboxylic acid  (cytoplasm)
   Genes: DUR12 [YBR208C]

31. aspartate transaminase (No1) (r_0218No1)
   2-oxoglutarate [peroxisome] + L-aspartate [peroxisome] + 8.6266e-07 prot_P23542 [cytoplasm] → L-glutamate [peroxisome] + oxaloacetate [peroxisome]
   Genes: AAT2 [YLR027C]

32. tyrosine transaminase (No1) (r_1065No1)
   3-(4-hydroxyphenyl)pyruvate [peroxisome] + L-glutamate [peroxisome] + 4.1459e-07 prot_P23542 [cytoplasm] → 2-oxoglutarate [peroxisome] + L-tyrosine [peroxisome]
   Genes: AAT2 [YLR027C]

33. L-erythro-4-hydroxyglutamate:2-oxoglutarate aminotransferase (No1) (r_0683No1)
   2-oxoglutarate [peroxisome] + erythro-4-hydroxy-L-glutamic acid [peroxisome] + 8.6266e-07 prot_P23542 [cytoplasm] → 4-hydroxy-2-oxoglutarate [peroxisome] + L-glutamate [peroxisome]
   Genes: AAT2 [YLR027C]

34. aspartate transaminase (reversible) (No1) (r_0218_REVNo1)
   L-glutamate [peroxisome] + oxaloacetate [peroxisome] + 4.8393e-07 prot_P23542 [cytoplasm] → 2-oxoglutarate [peroxisome] + L-aspartate [peroxisome]
   Genes: AAT2 [YLR027C]